Gut microbiome atlas model msp_0334: Amino sugar and nucleotide sugar metabolism
Organism: Erysipelotrichaceae bacterium 5 2 54FAA / [Eubacterium] sp. 3 1 31 (metagenomic species pangenome msp_0334)
19 reactions.
The model file names no subsystems; reactions are grouped by the subsystem or pathway that their identifiers have in BiGG, VMH, KEGG or MetaCyc, so a group may be only a fragment of its pathway.

- H2O + Chitobiose -> 2 N-Acetyl-D-glucosamine in the cytosol. Hexosaminidase (EC 3.2.1.52), no gene assigned.
- H+ + N-Acetyl-D-glucosamine + Protein N-pros-phosphohistidine -> N-Acetyl-D-glucosamine 6-phosphate + Protein histidine in the cytosol. Protein-N(pai)-phosphohistidine:sugar N(pai)-phosphotransferase (EC 2.7.1.69), no gene assigned.
- H2O + N-Acetyl-D-glucosamine 6-phosphate -> Acetate + D-Glucosamine phosphate in the cytosol. N-Acetyl-D-glucosamine-6-phosphate amidohydrolase (EC 3.5.1.25), no gene assigned.
- H2O + D-Glucosamine phosphate <-> NH3 + D-fructose-6-phosphate in the cytosol. D-Glucosamine-6-phosphate ketol-isomerase(deaminating) (EC 3.5.99.6), no gene assigned.
- D-Glucosamine1-phosphate <-> D-Glucosamine phosphate in the cytosol. D-Glucosamine 1-phosphate 1,6-phosphomutase (EC 5.4.2.10, 5.4.2.2), no gene assigned.
- N-Acetyl-D-glucosamine 6-phosphate <-> N-Acetylmannosamine 6-phosphate in the cytosol. N-Acetyl-D-glucosamine 6-phosphate 2-epimerase (EC 5.1.3.9), no gene assigned.
- N-Acetylmuramate + Protein N-pros-phosphohistidine <-> Protein histidine + MurNAc 6-phosphate in the cytosol. Protein-N(pai)-phosphohistidine:sugar N(pai)-phosphotransferase (EC 2.7.1.69), no gene assigned.
- H2O + MurNAc 6-phosphate -> D-Lactate + N-Acetyl-D-glucosamine 6-phosphate in the cytosol. N-acetylmuramate 6-phosphate hydrolase (EC 4.2.1.126), no gene assigned.
- ATP + GLUM -> ADP + D-Glucosamine phosphate in the cytosol. ATP:D-glucosamine phosphotransferase (EC 2.7.1.1, 2.7.1.8), no gene assigned.
- Acetyl-CoA + D-Glucosamine1-phosphate -> CoA + H+ + N-Acetyl-D-glucosamine1-phosphate in the cytosol. Acetyl-CoA:D-glucosamine-1-phosphate N-acetyltransferase (EC 2.3.1.157, 2.3.1.4), no gene assigned.
- UTP + N-Acetyl-D-glucosamine1-phosphate <-> PPi + UDP-N-acetylglucosamine in the cytosol. UTP:N-acetyl-alpha-D-glucosamine-1-phosphate uridylyltransferase (EC 2.7.7.23), no gene assigned.
- UDP-N-acetylglucosamine <-> UDP-N-acetyl-D-mannosamine in the cytosol. UDP-N-acetyl-D-glucosamine 2-epimerase (EC 5.1.3.14), no gene assigned.
- H2O + UDP-N-acetyl-D-mannosamine -> UDP + N-Acetyl-D-mannosamine in the cytosol. rxn01953 (EC 3.1.4.-, 5.1.3.14), no gene assigned.
- H2O + 2 NAD + UDP-N-acetyl-D-mannosamine -> 2 NADH + 3 H+ + UDP-N-acetyl-D-mannosaminouronate in the cytosol. UDP-N-acetyl-D-mannosamine:NAD+ 1-oxidoreductase (EC 1.1.1.-), no gene assigned.
- UDP-N-acetylglucosamine + Phosphoenolpyruvate <-> Phosphate + H+ + UDP-N-acetylglucosamine enolpyruvate in the cytosol. Phosphoenolpyruvate:UDP-N-acetyl-D-glucosamine (EC 2.5.1.7), no gene assigned.
- NADH + H+ + UDP-N-acetylglucosamine enolpyruvate -> NAD + UDP-MurNAc in the cytosol. UDP-N-acetylmuramate:NADP+ oxidoreductase (EC 1.1.1.158), no gene assigned.
- NADPH + H+ + UDP-N-acetylglucosamine enolpyruvate -> NADP + UDP-MurNAc in the cytosol. UDP-N-acetylmuramate:NADP+ oxidoreductase (EC 1.1.1.158), no gene assigned.
- 2-Oxoglutarate + UDP-L-Ara4N -> L-Glutamate + UDP-L-Ara4O in the cytosol. rxn07474 (EC 2.6.1.-), no gene assigned.
- Undecaprenylphosphate + UDP-L-Ara4FN <-> UDP + Undecaprenyl phosphate alpha-L-Ara4FN in the cytosol. rxn07476 (EC 2.7.8.-), no gene assigned.